C_acetobutylicum (DriesClose/Validation-PaRMMoSaHN): benzoate biosynthesis II (CoA-independent, non-beta-oxidative)
Organism: an organism or community that the file does not name
6 reactions and 1 gene.

- H2O + NAD + p-Hydroxybenzaldehyde <-> 2 H+ + NADH + 4-Hydroxybenzoate in the cytosol. 4-hydroxybenzaldehyde:NAD+ oxidoreductase (EC 1.2.1.64), encoded by BCPNCO_18690. KEGG R01293; MetaNetX MNXR105209.
- H2O + NAD + Benzaldehyde <-> 2 H+ + NADH + Benzoate in the cytosol. Benzaldehyde:NAD+ oxidoreductase (EC 1.2.1.28), encoded by BCPNCO_18690. KEGG R01419, R01486; MetaNetX MNXR96365.
- H2O + NADP + p-Tolualdehyde <-> 2 H+ + NADPH + Toluate in the cytosol. p-Methylbenzaldehyde:NADP+ oxidoreductase (EC 1.2.1.28), no gene assigned. KEGG R05289; MetaNetX MNXR109459.
- H2O + NADP + o-Tolualdehyde <-> 2 H+ + NADPH + o-Toluate in the cytosol. rxn03934 (EC 1.2.1.28), no gene assigned. KEGG R05663; MetaNetX MNXR109745.
- H2O + NADP + m-Tolualdehyde <-> 2 H+ + NADPH + m-toluate in the cytosol. rxn03935 (EC 1.2.1.28), no gene assigned. KEGG R05664; MetaNetX MNXR109746.
- H2O + NAD + 3-Hydroxybenzaldehyde <-> 2 H+ + NADH + 3-Hydroxybenzoate in the cytosol. 3-hydroxybenzaldehyde:NAD+ oxidoreductase (EC 1.2.1.64), encoded by BCPNCO_18690. KEGG R07667; MetaNetX MNXR111262.